82541.19 (emmamglass/ProbioticsAndWomensHealth): beta-Alanine metabolism
Organism: Cupriavidus gilardii
10 reactions and 42 genes.
The model file names no subsystems; reactions are grouped by the subsystem or pathway that their identifiers have in BiGG, VMH, KEGG or MetaCyc, so a group may be only a fragment of its pathway.
Gene identifiers with a prefix, such as anx:ACH33_09500, appear to be sequence matches in KEGG and can belong to other species.

- 3-Hydroxypropanoyl-CoA <-> Acrylyl-CoA + H2O in the cytosol. 3-Hydroxypropionyl-CoA hydro-lyase (EC 4.2.1.116, 4.2.1.17), encoded by anx:ACH33_09500 or pus:CKA81_09120 or rpj:N234_00500 or txi:TH3_10075 or cgd:CR3_3062 or apre:CNX65_21880 or dex:HWD60_13890 or cgd:CR3_2437.
- Acrylyl-CoA + FADH2 -> FAD + Propionyl-CoA in the cytosol. Propanoyl-Coa:(Acceptor) 2,3-Oxidoreductase (EC 1.3.99.3), encoded by cgd:CR3_3108 or cuh:BJN34_24045 or reh:H16_B0722 or axe:P40_21395 or sen:SACE_5025 or strc:AA958_29420 or rme:Rmet_5357 or fre:Franean1_4497 or rpt:Rpal_0885 or cgd:CR3_3066 or cgd:CR3_1771 or bcew:DM40_2800 or rpj:N234_27510 or rme:Rmet_5358 or cgd:CR3_3895 or boz:DBV39_08730 or reh:H16_B0721 or cgd:CR3_0891 or cgd:CR3_1009 or cgd:CR3_4505 or hdt:HYPDE_28608.
- 3-Aminopropanal + H2O + NAD <-> NADH + 2 H+ + beta-Alanine in the cytosol. 3-aminopropanal:NAD+ oxidoreductase (EC 1.2.1.-, 1.2.1.19, 1.2.1.3), encoded by cgd:CR3_2485 or sld:T261_0279 or cgd:CR3_1990 or cgd:CR3_4330 or cgd:CR3_1231 or ctt:CtCNB1_3907.
- L-Alanine + 3-Oxopropanoate <-> Pyruvate + beta-Alanine in the cytosol. Beta-Alanine--Pyruvate Aminotransferase (EC 2.6.1.18), encoded by cgd:CR3_0211.
- 2-Oxoglutarate + beta-Alanine <-> L-Glutamate + 3-Oxopropanoate in the cytosol. 3-Aminopropanoate:2-oxoglutarate aminotransferase (EC 2.6.1.19, 2.6.1.55), encoded by cgd:CR3_3229.
- NAD + CoA + 3-Oxopropanoate <-> NADH + CO2 + Acetyl-CoA in the cytosol. 3-Oxopropanoate:NAD+ oxidoreductase (decarboxylating, (EC 1.2.1.18, 1.2.1.27), encoded by cgd:CR3_3502.
- NADP + CoA + 3-Oxopropanoate <-> NADPH + CO2 + Acetyl-CoA in the cytosol. 3-Oxopropanoate:NADP+ oxidoreductase (decarboxylating, (EC 1.2.1.18), encoded by cgd:CR3_3502.
- ATP + beta-Alanine + Pantoate -> PPi + AMP + 2 H+ + PAN in the cytosol. Pantoate:Beta-Alanine Ligase (Amp-Forming) (EC 6.3.2.1), encoded by cgd:CR3_0453.
- H+ + Malonyl-CoA -> CO2 + Acetyl-CoA in the cytosol. Malonyl-CoA Decarboxylase (EC 4.1.1.9), encoded by sme:SMa0151 or cgd:CR3_0431.
- L-Aspartate + H+ -> beta-Alanine + CO2 in the cytosol. L-Aspartate 1-Carboxy-Lyase (Beta-Alanine-Forming) (EC 4.1.1.11, 4.1.1.15), encoded by cgd:CR3_2314.